One subsystem of AGORA2 Lactobacillus reuteri lpuph, a genome-scale metabolic model of Lactobacillus reuteri lpuph, version 2.01: 3 reactions and 5 genes.
Reactions are grouped by the subsystem they have in other AGORA2 strains.

reaction | equation | compartment | EC | gene rule | PMID
Biotin-amide amidohydrolase | Biotin amide + Water ⇌ Biotin + Ammonium | cytoplasm | - | ECQ_RS0103685 or WP_019253281.1 or ECQ_RS0100760 | -
biotin-carboxyl-carrier-protein:carbon-dioxide ligase (ADP-forming) | Holocarboxylase (biotin covalent bound to Lys residue of apoC) + ATP + Bicarbonate → ADP + Carboxybiotin-carboxyl-carrier protein + proton + hydrogenphosphate | cytoplasm | - | unknown genes and ECQ_RS0100400) or WP_019253969.1 | -
Biotinidase (Biotin) | Biocytin + Water → Biotin + L-lysine | cytoplasm | 3.5.1.12 | ECQ_RS0103685 or ECQ_RS0100760 or WP_019253281.1 | -

Genes: ECQ_RS0103685, WP_019253281.1, ECQ_RS0100760, ECQ_RS0100400, WP_019253969.1

Subsystem: Biotin metabolism